Plant polysaccharide degradation in Streptococcus gallolyticus UCN34
Subsystem of AGORA2 Streptococcus gallolyticus UCN34, a genome-scale metabolic model of Streptococcus gallolyticus UCN34, version 2.01. It holds 8 reactions and 10 genes.

reaction | equation | compartment | EC | gene rule | PMID
ABGAFT: UDP-apiose:apigenin 7-O-beta-D-glucoside 2-O-beta-D-apiofuranosyltransferase | Apigenin 7-O-beta-D-glucoside + UDP-apiose <-> Apigenin 7-O-[beta-D-apiosyl-(1->2)-beta-D-glucoside] + H+ + UDP | cytosol | - | GALLO_RS10780 | -
DGNTH: Digalacturonate hydrolase | Digalacturonate + H2O <-> 2 D-Galacturonate | cytosol | - | GALLO_RS01155 | -
GAAT: UDP-alpha-D-glucose:glycogenin alpha-D-glucosyltransferase | Glycogenin + UDPglucose <-> alpha-D-Glucosylglycogenin + H+ + UDP | cytosol | - | GALLO_RS04080 | -
STYSGH: a-galactosidase (stachyose) | H2O + Stachyose <-> D-Galactose + Raffinose | cytosol | 3.2.1.22 | WP_012961355.1 or FOC63_RS05115 [WP_009853327.1] or GALLO_RS01010 or GALLO_RS01130 | -
RAFGH: Raffinose galactohydrolase | H2O + Raffinose -> D-Galactose + Sucrose | cytosol | 3.2.1.22 | GALLO_RS01130 or FOC63_RS05115 [WP_009853327.1] or GALLO_RS01010 or WP_012961355.1 | -
SUCR: sucrose hydrolyzing enzyme | H2O + Sucrose -> D-Fructose + D-glucose | cytosol | 3.2.1.26 | WP_012961889.1 or GALLO_RS05085 | -
RAFH: raffinose hydrolyzing enzyme | H2O + Raffinose -> D-Fructose + Melibiose | cytosol | 3.2.1.26 | GALLO_RS00740 | -
GALS3: a-galactosidase (melibiose) | H2O + Melibiose -> D-Galactose + D-glucose | cytosol | 3.2.1.22 | GALLO_RS01130 or FOC63_RS05115 [WP_009853327.1] or GALLO_RS01010 or WP_012961355.1 | -

Genes: GALLO_RS10780, GALLO_RS01155, GALLO_RS04080, GALLO_RS01130, FOC63_RS05115, GALLO_RS01010, WP_012961355.1, GALLO_RS00740, WP_012961889.1, GALLO_RS05085